One subsystem of AGORA2 Escherichia coli 8 0569, a genome-scale metabolic model of Escherichia coli 8 0569, version 2.01: 4 reactions and 8 genes.

- Geranyl diphosphate + H2O ⇌ (3R)-Linalool + Diphosphate in the cytosol. geranyl-diphosphate diphosphate-lyase [(3R)-linalool-forming], encoded by WP_000424181.1 or BC17_RS17185.
- H2O + NAD+ + trans-Citral ⇌ Geranic acid + 2 H+ + NADH in the cytosol. geranial:NAD+ oxidoreductase, encoded by BC17_RS04900 or WP_000799956.1.
- 3-Hydroxy-5-methylhex-4-enoyl-CoA + NAD+ ⇌ 5-Methyl-3-oxo-4-hexenoyl-CoA + H+ + NADH in the cytosol. 3-hydroxy-5-methylhex-4-enoyl-CoA:NAD+ oxidoreductase, encoded by BC17_RS02920 or BC17_RS10700.
- 3-Hydroxy-3-(4-methylpent-3-en-1-yl)glutaryl-CoA ⇌ 7-Methyl-3-oxo-6-octenoyl-CoA + Acetate in the cytosol. 3-hydroxy-3-(4-methylpent-3-en-1-yl)glutaryl-CoA acetate-lyase, encoded by WP_000224714.1 or BC17_RS05890.

Genes: WP_000424181.1, BC17_RS17185, BC17_RS04900, WP_000799956.1, BC17_RS02920, BC17_RS10700, WP_000224714.1, BC17_RS05890

Subsystem: Geraniol degradation